Butanoate metabolism in Limosilactobacillus reuteri CF48-3A
Subsystem of Lactobacillus_reuteri_CF48_3A_ (opencobra/cobratoolbox), a genome-scale metabolic model of Limosilactobacillus reuteri CF48-3A. It holds 4 reactions and 3 genes.

reaction | equation | compartment | EC | gene rule | PMID
acetolactate decarboxylase | H+ + (S)-2-Acetolactate → CO2 + (R)-Acetoin | cytosol | 4.1.1.5 | 525341.3.peg.1735 | -
acetoin dehydrogenase | NAD+ + (R)-Acetoin → H+ + NADH + Diacetyl | cytosol | 1.1.1.303 | 525341.3.peg.1951 | -
R R butanediol dehydrogenase | NAD+ + R R 2 3 Butanediol ⇌ H+ + NADH + (R)-Acetoin | cytosol | 1.1.1.4 | 525341.3.peg.1951 | -
acetoacetyl-CoA reductase reversible | H+ + NADPH + Acetoacetyl-CoA → NADP+ + (S)-3-hydroxybutanoyl-CoA(4-) | cytosol | - | 525341.3.peg.303 | -